One subsystem of yeast_model (ImNotaGit/MTA), a genome-scale metabolic model of Saccharomyces cerevisiae S288C: 42 reactions and 7 genes.

- Hexacosanoyl-CoA-n-C260CoA + O2 → Hydrogen-peroxide + trans-Hexacos-2-enoyl-CoA in the peroxisome. Acyl CoA oxidase  hexacanoyl CoA   peroxisomal, encoded by POX1.
- H2O + trans-Hexacos-2-enoyl-CoA ⇌ S-3-Hydroxyhexacosyl-CoA in the peroxisome. 3 hydroxyacyl CoA dehydratase  3 hydroxyhexacosyl CoA   peroxisomal (EC 4.2.1.17), encoded by FOX2.
- S-3-Hydroxyhexacosyl-CoA + Nicotinamide-adenine-dinucleotide ⇌ 3-Oxohexacosyl-CoA + H + Nicotinamide-adenine-dinucleotide--reduced in the peroxisome. 3 hydroxyacyl CoA dehydrogenase  3 oxohexacosyl CoA   peroxisomal (EC 1.1.1.35), encoded by FOX2.
- 3-Oxohexacosyl-CoA + Coenzyme-A → Acetyl-CoA + tetracosanoyl-CoA--n-C240CoA in the peroxisome. Acetyl CoA acyltransferase  tetracosanoyl CoA   peroxisomal, encoded by POT1.
- 3 Coenzyme-A + 3 H2O + 3 Nicotinamide-adenine-dinucleotide + 3 O2 + tetracosanoyl-CoA--n-C240CoA → 3 Acetyl-CoA + 3 Hydrogen-peroxide + 3 H + 3 Nicotinamide-adenine-dinucleotide--reduced + Stearoyl-CoA-n-C180CoA in the peroxisome. Fatty acid oxidation  tetradecansoyl CoA   peroxisomal, encoded by FOX2 and POT1 and POX1.
- 3-Oxodecanoyl-CoA + H + Nicotinamide-adenine-dinucleotide--reduced ⇌ S-3-Hydroxydecanoyl-CoA + Nicotinamide-adenine-dinucleotide in the peroxisome. 3 hydroxyacyl CoA dehydrogenase  3 oxodecanoyl CoA   peroxisomal (EC 1.1.1.211, 1.1.1.35), encoded by FOX2.
- S-3-Hydroxydecanoyl-CoA ⇌ trans-Dec-2-enoyl-CoA + H2O in the peroxisome. 3 hydroxyacyl CoA dehydratase  3 hydroxydecanoyl CoA   peroxisomal (EC 4.2.1.17, 4.2.1.74), encoded by FOX2.
- 6 Coenzyme-A + 6 H2O + 6 Nicotinamide-adenine-dinucleotide + Nicotinamide-adenine-dinucleotide-phosphate--reduced + 6 O2 + Tetradecenoyl-CoA-n-C141CoA → 7 Acetyl-CoA + 6 Hydrogen-peroxide + 5 H + 6 Nicotinamide-adenine-dinucleotide--reduced + Nicotinamide-adenine-dinucleotide-phosphate in the peroxisome. Fatty acid oxidation, encoded by (ECI1 and FOX2 and POT1 and POX1 and SPS19) or (DCI1 and FOX2 and POT1 and POX1 and SPS19) or (DCI1 and ECI1 and FOX2 and POT1 and POX1 and SPS19).
- 3-Oxododecanoyl-CoA + H + Nicotinamide-adenine-dinucleotide--reduced ⇌ S-3-Hydroxydodecanoyl-CoA + Nicotinamide-adenine-dinucleotide in the peroxisome. 3 hydroxyacyl CoA dehydrogenase  3 oxodecanoyl CoA   peroxisomal (EC 1.1.1.211, 1.1.1.35), encoded by FOX2.
- S-3-Hydroxydodecanoyl-CoA ⇌ trans-Dodec-2-enoyl-CoA + H2O in the peroxisome. 3 hydroxyacyl CoA dehydratase  3 hydroxydodecanoyl CoA   peroxisomal (EC 4.2.1.17, 4.2.1.74), encoded by FOX2.
- 6 Coenzyme-A + 6 H2O + 6 Nicotinamide-adenine-dinucleotide + 5 O2 + Tetradecenoyl-CoA-n-C141CoA → 7 Acetyl-CoA + 5 Hydrogen-peroxide + 6 H + 6 Nicotinamide-adenine-dinucleotide--reduced in the peroxisome. Fatty acid oxidation, encoded by (ECI1 and FOX2 and POT1 and POX1) or (DCI1 and FOX2 and POT1 and POX1).
- 3-Oxotetradecanoyl-CoA + H + Nicotinamide-adenine-dinucleotide--reduced ⇌ S-3-Hydroxytetradecanoyl-CoA + Nicotinamide-adenine-dinucleotide in the peroxisome. 3 Hydroxyacyl CoA dehydrogenase  3 oxotetradecanoyl CoA   peroxisomal (EC 1.1.1.211, 1.1.1.35), encoded by FOX2.
- S-3-Hydroxytetradecanoyl-CoA ⇌ H2O + trans-Tetradec-2-enoyl-CoA in the peroxisome. 3 hydroxyacyl CoA dehydratase  3 hydroxytetradecanoyl CoA   peroxisomal (EC 4.2.1.17, 4.2.1.74), encoded by FOX2.
- 7 Coenzyme-A + 7 H2O + Hexadecenoyl-CoA-n-C161CoA + 7 Nicotinamide-adenine-dinucleotide + Nicotinamide-adenine-dinucleotide-phosphate--reduced + 7 O2 → 8 Acetyl-CoA + 7 Hydrogen-peroxide + 6 H + 7 Nicotinamide-adenine-dinucleotide--reduced + Nicotinamide-adenine-dinucleotide-phosphate in the peroxisome. Fatty acid oxidation, encoded by (ECI1 and FOX2 and POT1 and POX1 and SPS19) or (DCI1 and FOX2 and POT1 and POX1 and SPS19) or (DCI1 and ECI1 and FOX2 and POT1 and POX1 and SPS19).
- 3-Oxohexadecanoyl-CoA + H + Nicotinamide-adenine-dinucleotide--reduced ⇌ S-3-Hydroxyhexadecanoyl-CoA + Nicotinamide-adenine-dinucleotide in the peroxisome. 3 hydroxyacyl CoA dehydrogenase  3 oxohexadecanoyl CoA   peroxisomal (EC 1.1.1.211, 1.1.1.35), encoded by FOX2.
- S-3-Hydroxyhexadecanoyl-CoA ⇌ H2O + trans-Hexadec-2-enoyl-CoA in the peroxisome. 3 hydroxyacyl CoA dehydratase  3 hydroxyhexadecanoyl CoA   peroxisomal (EC 4.2.1.17, 4.2.1.74), encoded by FOX2.
- 7 Coenzyme-A + 7 H2O + Hexadecenoyl-CoA-n-C161CoA + 7 Nicotinamide-adenine-dinucleotide + 6 O2 → 8 Acetyl-CoA + 6 Hydrogen-peroxide + 7 H + 7 Nicotinamide-adenine-dinucleotide--reduced in the peroxisome. Fatty acid oxidation, encoded by (ECI1 and FOX2 and POT1 and POX1) or (DCI1 and FOX2 and POT1 and POX1).
- 3-Oxooctadecanoyl-CoA + H + Nicotinamide-adenine-dinucleotide--reduced ⇌ S-3-Hydroxyoctadecanoyl-CoA + Nicotinamide-adenine-dinucleotide in the peroxisome. 3 hydroxyacyl CoA dehydrogenase  3 oxooctadecanoyl CoA   peroxisomal (EC 1.1.1.35), encoded by FOX2.
- S-3-Hydroxyoctadecanoyl-CoA ⇌ H2O + trans-Octadec-2-enoyl-CoA in the peroxisome. 3 hydroxyacyl CoA dehydratase  3 hydroxyoctadecanoyl CoA   peroxisomal (EC 4.2.1.134, 4.2.1.17), encoded by FOX2.
- 8 Coenzyme-A + 8 H2O + 8 Nicotinamide-adenine-dinucleotide + Nicotinamide-adenine-dinucleotide-phosphate--reduced + 8 O2 + Octadecenoyl-CoA-n-C181CoA → 9 Acetyl-CoA + 8 Hydrogen-peroxide + 7 H + 8 Nicotinamide-adenine-dinucleotide--reduced + Nicotinamide-adenine-dinucleotide-phosphate in the peroxisome. Fatty acid oxidation, encoded by (ECI1 and FOX2 and POT1 and POX1 and SPS19) or (DCI1 and FOX2 and POT1 and POX1 and SPS19) or (DCI1 and ECI1 and FOX2 and POT1 and POX1 and SPS19).
- 8 Coenzyme-A + 8 H2O + 8 Nicotinamide-adenine-dinucleotide + 7 O2 + Octadecenoyl-CoA-n-C181CoA → 9 Acetyl-CoA + 7 Hydrogen-peroxide + 8 H + 8 Nicotinamide-adenine-dinucleotide--reduced in the peroxisome. Fatty acid oxidation, encoded by (ECI1 and FOX2 and POT1 and POX1) or (DCI1 and FOX2 and POT1 and POX1).
- 8 Coenzyme-A + 8 H2O + 8 Nicotinamide-adenine-dinucleotide + 2 Nicotinamide-adenine-dinucleotide-phosphate--reduced + 8 O2 + Octadecynoyl-CoA-n-C182CoA → 9 Acetyl-CoA + 8 Hydrogen-peroxide + 6 H + 8 Nicotinamide-adenine-dinucleotide--reduced + 2 Nicotinamide-adenine-dinucleotide-phosphate in the peroxisome. Fatty acid oxidation, encoded by (DCI1 and FOX2 and POT1 and POX1 and SPS19) or (ECI1 and FOX2 and POT1 and POX1 and SPS19) or (DCI1 and ECI1 and FOX2 and POT1 and POX1 and SPS19).
- 8 Coenzyme-A + 8 H2O + 8 Nicotinamide-adenine-dinucleotide + Nicotinamide-adenine-dinucleotide-phosphate--reduced + 7 O2 + Octadecynoyl-CoA-n-C182CoA → 9 Acetyl-CoA + 7 Hydrogen-peroxide + 7 H + 8 Nicotinamide-adenine-dinucleotide--reduced + Nicotinamide-adenine-dinucleotide-phosphate in the peroxisome. Fatty acid oxidation, encoded by (ECI1 and FOX2 and POT1 and POX1 and SPS19) or (DCI1 and FOX2 and POT1 and POX1 and SPS19).
- 8 Coenzyme-A + 8 H2O + 8 Nicotinamide-adenine-dinucleotide + 6 O2 + Octadecynoyl-CoA-n-C182CoA → 9 Acetyl-CoA + 6 Hydrogen-peroxide + 8 H + 8 Nicotinamide-adenine-dinucleotide--reduced in the peroxisome. Fatty acid oxidation, encoded by (ECI1 and FOX2 and POT1 and POX1) or (DCI1 and FOX2 and POT1 and POX1).
- 3 Coenzyme-A + 3 H2O + 3 Nicotinamide-adenine-dinucleotide + 3 O2 + Octanoyl-CoA-n-C80CoA → 4 Acetyl-CoA + 3 Hydrogen-peroxide + 3 H + 3 Nicotinamide-adenine-dinucleotide--reduced in the peroxisome. Fatty acid oxidation  octanoyl CoA   peroxisomal, encoded by FOX2 and POT1 and POX1.
- O2 + Stearoyl-CoA-n-C180CoA → Hydrogen-peroxide + trans-Octadec-2-enoyl-CoA in the peroxisome. Acyl CoA oxidase  octadecanoyl CoA   peroxisomal, encoded by POX1.
- H2O + Stearoyl-CoA-n-C180CoA → Coenzyme-A + H + octadecanoate-n-C180 in the peroxisome. Peroxisomal acyl CoA thioesterase (EC 3.1.2.2), encoded by TES1.
- 3-Oxodecanoyl-CoA + Coenzyme-A → Acetyl-CoA + Octanoyl-CoA-n-C80CoA in the peroxisome. Acetyl CoA C acetyltransferase  octanoyl CoA   peroxisomal (EC 2.3.1.16, 2.3.1.9), encoded by POT1.
- H2O + Octanoyl-CoA-n-C80CoA → Coenzyme-A + H + octanoate-n-C80 in the peroxisome. Peroxisomal acyl CoA thioesterase, encoded by TES1.
- 3-Oxododecanoyl-CoA + Coenzyme-A → Acetyl-CoA + Decanoyl-CoA-n-C100CoA in the peroxisome. Acetyl CoA C acyltransferase  decanoyl CoA   peroxisomal (EC 2.3.1.9), encoded by POT1.
- Decanoyl-CoA-n-C100CoA + O2 → trans-Dec-2-enoyl-CoA + Hydrogen-peroxide in the peroxisome. Acyl CoA oxidase  decanoyl CoA   peroxisomal, encoded by POX1.
- Decanoyl-CoA-n-C100CoA + H2O → Coenzyme-A + Decanoate-n-C100 + H in the peroxisome. Peroxisomal acyl CoA thioesterase (EC 3.1.2.2), encoded by TES1.
- 3-Oxotetradecanoyl-CoA + Coenzyme-A → Acetyl-CoA + Dodecanoyl-CoA-n-C120CoA in the peroxisome. Acetyl CoA C acetyltransferase  dodecanoyl   peroxisomal (EC 2.3.1.16, 2.3.1.9), encoded by POT1.
- Dodecanoyl-CoA-n-C120CoA + O2 → trans-Dodec-2-enoyl-CoA + Hydrogen-peroxide in the peroxisome. Acyl CoA oxidase  dodecanoyl CoA   peroxisomal, encoded by POX1.
- Dodecanoyl-CoA-n-C120CoA + H2O → Coenzyme-A + Dodecanoate-n-C120 + H in the peroxisome. Peroxisomal acyl CoA thioesterase (EC 3.1.2.2), encoded by TES1.
- 3-Oxohexadecanoyl-CoA + Coenzyme-A → Acetyl-CoA + Tetradecanoyl-CoA-n-C140CoA in the peroxisome. Acetyl CoA acyltransferase  tetradecanoyl CoA   peroxisomal (EC 2.3.1.155, 2.3.1.16, 2.3.1.9), encoded by POT1.
- O2 + Tetradecanoyl-CoA-n-C140CoA → Hydrogen-peroxide + trans-Tetradec-2-enoyl-CoA in the peroxisome. Acyl CpA oxidase  tetradecanoyl CoA   peroxisomal, encoded by POX1.
- H2O + Tetradecanoyl-CoA-n-C140CoA → Coenzyme-A + H + tetradecanoate-n-C140 in the peroxisome. Peroxisomal acyl CoA thioesterase (EC 3.1.2.2), encoded by TES1.
- 3-Oxooctadecanoyl-CoA + Coenzyme-A → Acetyl-CoA + Palmitoyl-CoA-n-C160CoA in the peroxisome. Acetyl CoA acyltransferase  hexadecanoyl CoA   peroxisomal, encoded by POT1.
- O2 + Palmitoyl-CoA-n-C160CoA → Hydrogen-peroxide + trans-Hexadec-2-enoyl-CoA in the peroxisome. Acyl CoA oxidase  hexadecanoyl CoA   peroxisomal, encoded by POX1.
- H2O + Palmitoyl-CoA-n-C160CoA → Coenzyme-A + H + Hexadecanoate-n-C160 in the peroxisome. Peroxisomal acyl CoA thioesterase (EC 3.1.2.2, 3.1.2.22), encoded by TES1.
- H2O + tetracosanoyl-CoA--n-C240CoA → Coenzyme-A + H + tetracosanoate-n-C240 in the peroxisome. Peroxisomal acyl CoA thioesterase, encoded by TES1.

Subsystem: Fatty Acid Degradation